lipoprotein posttranslational modification in an organism or community that the file does not name
Subsystem of output_orthofinder_from_sf301 (PaulineGHG/aucomana), a genome-scale metabolic model of an organism or community that the file does not name. It holds 4 reactions and 4 genes.

- an L-1-phosphatidyl-sn-glycerol + a [prolipoprotein]-L-cysteine => sn-glycerol 1-phosphate + H+ + a [prolipoprotein]-S-1,2-diacyl-sn-glyceryl-L-cysteine in the cytosol. phosphatidylglycerol-prolipoprotein diacylglyceryl transferase; a major membrane phospholipid, encoded by ECIAI1_2936.
- a [prolipoprotein]-S-1,2-diacyl-sn-glyceryl-L-cysteine + H2O => an (S-diacyl-sn-glyceryl)-L-cysteinyl-[apolipoprotein] + a lipoprotein signal peptide in the cytosol. prolipoprotein signal peptidase (SPase II), encoded by ECIAI1_0028.
- an (S-diacyl-sn-glyceryl)-L-cysteinyl-[apolipoprotein] + a phosphoglyceride => an N-acyl-(S-diacyl-sn-glyceryl)-L-cysteinyl-[lipoprotein] + a 1-lyso-phospholipid + H+ in the cytosol. apolipoprotein N-acyltransferase, copper homeostasis protein, encoded by ECIAI1_0641.
- a lipoprotein signal peptide + H2O => a peptide in the cytosol. protease IV, a signal peptide peptidase, encoded by ECIAI1_1829.

Genes: ECIAI1_0028, ECIAI1_0641, ECIAI1_2936, ECIAI1_1829